Path2Models BMID000000140977: Betalain biosynthesis
Organism: Mycobacterium avium (strain 104)
1 reaction and 1 gene.
The model assigns no subsystems; reactions are grouped by the KEGG pathway of their KEGG reaction, so a group may be only a fragment of its pathway. Arrows are two-way because the pipeline did not curate directions.

1. S-Adenosyl-L-methionine:catechol O-methyltransferase (MNXR1764_i), EC 2.1.1.6
   H(+) + S-adenosyl-L-homocysteine + 3-methoxytyramine <-> S-adenosyl-L-methionine + dopamine  (intracellular)
   Genes: MAV_3069